P2_C10 (Mvgnu/glyclact): Folate biosynthesis
Organism: an organism or community that the file does not name
3 reactions and 2 genes.
The model file names no subsystems; reactions are grouped by the subsystem or pathway that their identifiers have in BiGG, VMH, KEGG or MetaCyc, so a group may be only a fragment of its pathway.

- 4-aminobenzoate-glutamate + H2O + H+ <=> 4-Aminobenzoate + D-Glutamate in the cytosol. DACL, encoded by JGCNIGKH_03072.
- Dihydroneopterin => 2 Amino 4 hydroxy 6 hydroxymethyl 7 8 dihydropteridine + Glycolaldehyde in the cytosol. Dihydroneopterin aldolase, encoded by JGCNIGKH_02591.
- Folate + 2 H+ + 2 NADH => 2 NAD+ + 5,6,7,8-Tetrahydrofolate in the cytosol. 5,6,7,8-Tetrahydrofolate:NAD+ oxidoreductase (EC 1.5.1.3), no gene assigned.